GDP-mannose biosynthesis in an organism or community that the file does not name
Subsystem of DL (cumbof/muODE), a genome-scale metabolic model of an organism or community that the file does not name. It holds 5 reactions and 2 genes.

1. D-glucose-6-phosphate aldose-ketose-isomerase (rxn00558_c0), EC 5.3.1.9
   D-glucose-6-phosphate ⇌ D-fructose-6-phosphate  (cytosol)
   Genes: CP102280_1_2440

2. beta-D-Glucose 6-phosphate ketol-isomerase (rxn02380_c0), EC 5.3.1.9
   beta-D-Glucose 6-phosphate ⇌ D-fructose-6-phosphate  (cytosol)
   Genes: CP102280_1_2440

3. D-Mannose 6-phosphate 1,6-phosphomutase (rxn01329_c0), EC 5.4.2.8
   D-mannose-6-phosphate ⇌ D-Mannose1-phosphate  (cytosol)
   Genes: CP102280_1_2021

4. alpha-D-Glucose 6-phosphate ketol-isomerase (rxn01977_c0), EC 5.3.1.9
   D-glucose-6-phosphate ⇌ beta-D-Glucose 6-phosphate  (cytosol)
   Genes: CP102280_1_2440

5. alpha-D-Glucose 6-phosphate ketol-isomerase (rxn15364_c0), EC 5.3.1.9
   6-O-phosphonato-alpha-D-glucopyranose ⇌ 6-O-phosphonato-beta-D-fructofuranose  (cytosol)
   Genes: CP102280_1_2440